Pantothenate and CoA biosynthesis in Ligilactobacillus salivarius
Subsystem of Lactobacillus salivarius strain KLF005 (Tjmoutinho/Lactobacillus), a genome-scale metabolic model of Ligilactobacillus salivarius. It holds 11 reactions and 6 genes.
The model file names no subsystems; reactions are grouped by the subsystem or pathway that their identifiers have in BiGG, VMH, KEGG or MetaCyc, so a group may be only a fragment of its pathway.

- ATP + PAN <-> ADP + H+ + 4-phosphopantothenate in the cytosol. ATP:pantothenate 4'-phosphotransferase (EC 2.7.1.33), encoded by 1624__SBML_DOTYSBML_DOT__peg_._2094 or 1624__SBML_DOTYSBML_DOT__peg_._2094.
- CTP + L-Cysteine + 4-phosphopantothenate -> PPi + CMP + 2 H+ + (R)-4'-Phosphopantothenoyl-L-cysteine in the cytosol. (R)-4'-Phosphopantothenate:L-cysteine ligase (EC 6.3.2.5), encoded by 1624__SBML_DOTYSBML_DOT__peg_._1971.
- ATP + N-Pantothenoylcysteine <-> ADP + H+ + (R)-4'-Phosphopantothenoyl-L-cysteine in the cytosol. ATP:pantothenate 4'-phosphotransferase (EC 2.7.1.33), encoded by 1624__SBML_DOTYSBML_DOT__peg_._2094.
- H+ + (R)-4'-Phosphopantothenoyl-L-cysteine -> CO2 + Phosphopantetheine in the cytosol. N-[(R)-4'-Phosphopantothenoyl]-L-cysteine carboxy-lyase (EC 4.1.1.36), encoded by 1624__SBML_DOTYSBML_DOT__peg_._1971 and 1624__SBML_DOTYSBML_DOT__peg_._1971.
- ATP + Phosphopantetheine <-> PPi + Dephospho-CoA in the cytosol. ATP:pantetheine-4'-phosphate adenylyltransferase (EC 2.7.7.3), encoded by 1624__SBML_DOTYSBML_DOT__peg_._1477.
- ATP + Dephospho-CoA -> ADP + CoA + H+ in the cytosol. ATP:dephospho-CoA 3'-phosphotransferase (EC 2.7.1.24), encoded by 1624__SBML_DOTYSBML_DOT__peg_._1340.
- ATP + Pantetheine <-> ADP + H+ + Phosphopantetheine in the cytosol. ATP:pantothenate 4'-phosphotransferase (EC 2.7.1.33, 2.7.1.34), encoded by 1624__SBML_DOTYSBML_DOT__peg_._2094.
- ATP + L-Cysteine + 4-phosphopantothenate -> PPi + AMP + 2 H+ + (R)-4'-Phosphopantothenoyl-L-cysteine in the cytosol. (R)-4'-Phosphopantothenate:L-cysteine ligase (EC 6.3.2.5, 6.3.2.51), encoded by 1624__SBML_DOTYSBML_DOT__peg_._1971.
- NADP + Pantoate <-> NADPH + H+ + 2-Dehydropantoate in the cytosol. (R)-Pantoate:NADP+ 2-oxidoreductase (EC 1.1.1.169), encoded by 1624__SBML_DOTYSBML_DOT__peg_._1267 or 1624__SBML_DOTYSBML_DOT__peg_._1267.
- H2O + 3-Methyl-2-oxobutanoate + 5-10-Methylenetetrahydrofolate <-> Tetrahydrofolate + 2-Dehydropantoate in the cytosol. 5,10-Methylenetetrahydrofolate:3-methyl-2-oxobutanoate hydroxymethyltransferase (EC 2.1.2.11), encoded by 1624__SBML_DOTYSBML_DOT__peg_._1486.
- CoA + apo-ACP -> Adenosine 3-5-bisphosphate + ACP in the cytosol. CoA:apo-[acyl-carrier-protein] pantetheinephosphotransferase (EC 2.7.8.-, 2.7.8.7), no gene assigned.